A KEGG organism pathway
Organism: Francisella philomiragia GA01-2801 (Prokaryotes > Bacteria > other Gammaproteobacteria > Francisella)
Derived from the reference map by orthology, which does not show that the pathway is active here.

## Reaction sequence 1
1) D-Fructose 6-phosphate + D-Glyceraldehyde 3-phosphate <=> D-Erythrose 4-phosphate + D-Xylulose 5-phosphate (R01067, EC 2.2.1.1). Catalysed by transketolase: tkt (LA02_1026).
2) D-Erythrose 4-phosphate + D-Fructose 6-phosphate <=> Sedoheptulose 7-phosphate + D-Glyceraldehyde 3-phosphate. Sedoheptulose 7-phosphate + D-Glyceraldehyde 3-phosphate <=> D-Erythrose 4-phosphate + D-Fructose 6-phosphate (R08575, EC 2.2.1.2). Catalysed by transaldolase: tal (LA02_1377).
3) Sedoheptulose 7-phosphate + D-Glyceraldehyde 3-phosphate <=> D-Ribose 5-phosphate + D-Xylulose 5-phosphate (R01641, EC 2.2.1.1). Catalysed by transketolase: tkt.
4) D-Xylulose 5-phosphate <=> D-Ribulose 5-phosphate. D-Ribulose 5-phosphate <=> D-Xylulose 5-phosphate (R01529, EC 5.1.3.1). Catalysed by ribulose-phosphate 3-epimerase: rpe (LA02_1148).
5) D-Ribulose 5-phosphate <=> D-Ribose 5-phosphate. D-Ribose 5-phosphate <=> D-Ribulose 5-phosphate (R01056, EC 5.3.1.6). Catalysed by ribose 5-phosphate isomerase A: rpiA (LA02_1194).

## Reaction sequence 2 (genes listed for only part of it)
1) beta-D-Glucose 6-phosphate => D-Glucono-1,5-lactone 6-phosphate. Reaction R02736 or R10907. No gene is listed for this step.
2) D-Glucono-1,5-lactone 6-phosphate => 6-Phospho-D-gluconate. Reaction R02035. No gene is listed for this step.
3) 6-Phospho-D-gluconate => D-Ribulose 5-phosphate. Reaction R01528 or R10221. No gene is listed for this step.
4) D-Ribulose 5-phosphate <=> D-Xylulose 5-phosphate. Reaction R01529 (rpe), as in step 4 of reaction sequence 1.
5) From the product of step 3: D-Ribulose 5-phosphate <=> D-Ribose 5-phosphate. Reaction R01056 (rpiA), as in step 5 of reaction sequence 1.
6) D-Ribose 5-phosphate + D-Xylulose 5-phosphate <=> Sedoheptulose 7-phosphate + D-Glyceraldehyde 3-phosphate. Reaction R01641 (tkt), as in step 3 of reaction sequence 1.
7) Sedoheptulose 7-phosphate + D-Glyceraldehyde 3-phosphate <=> D-Erythrose 4-phosphate + D-Fructose 6-phosphate. Reaction R08575 (tal), as in step 2 of reaction sequence 1.
8) D-Erythrose 4-phosphate + D-Xylulose 5-phosphate <=> D-Fructose 6-phosphate + D-Glyceraldehyde 3-phosphate. Reaction R01067 (tkt), as in step 1 of reaction sequence 1.
9) D-Fructose 6-phosphate <=> alpha-D-Glucose 6-phosphate. alpha-D-Glucose 6-phosphate <=> D-Fructose 6-phosphate (R13199, EC 5.3.1.9). Catalysed by glucose-6-phosphate isomerase: pgi (LA02_1777).
10) alpha-D-Glucose 6-phosphate <=> beta-D-Glucose 6-phosphate (R02739, EC 5.3.1.9). Catalysed by glucose-6-phosphate isomerase: pgi.

## Further reactions
- D-Fructose 1,6-bisphosphate <=> D-Glyceraldehyde 3-phosphate. D-Fructose 1,6-bisphosphate <=> Glycerone phosphate + D-Glyceraldehyde 3-phosphate (R01068, EC 4.1.2.13). Catalysed by fructose-bisphosphate aldolase, class II: fba (LA02_1030).
- D-Ribose 5-phosphate <=> 5-Phospho-alpha-D-ribose 1-diphosphate. ATP + D-Ribose 5-phosphate <=> AMP + 5-Phospho-alpha-D-ribose 1-diphosphate (R01049, EC 2.7.6.1). Catalysed by ribose-phosphate pyrophosphokinase: prs (LA02_1661).
- alpha-D-Glucose 6-phosphate <=> beta-D-Fructose 6-phosphate (R02740, EC 5.3.1.9). Catalysed by glucose-6-phosphate isomerase: pgi.
- D-Ribose <=> D-Ribose 5-phosphate. ATP + D-Ribose <=> ADP + D-Ribose 5-phosphate (R01051, EC 2.7.1.15). Catalysed by ribokinase: rbsK (LA02_438).
- alpha-D-Ribose 1-phosphate <=> D-Ribose 5-phosphate (R01057, EC 5.4.2.2, 5.4.2.7). Catalysed by phosphoglucomutase: pgm (LA02_1939); phosphopentomutase: deoB (LA02_661).
- 2-Deoxy-D-ribose 1-phosphate <=> 2-Deoxy-D-ribose 5-phosphate (R02749, EC 5.4.2.7). Catalysed by phosphopentomutase: deoB.
- 2-Deoxy-D-ribose 5-phosphate <=> D-Glyceraldehyde 3-phosphate. 2-Deoxy-D-ribose 5-phosphate <=> D-Glyceraldehyde 3-phosphate + Acetaldehyde (R01066, EC 4.1.2.4). Catalysed by deoxyribose-phosphate aldolase: deoC (LA02_662).
- Deoxyribose <=> 2-Deoxy-D-ribose 5-phosphate. 2-Deoxy-D-ribose 5-phosphate + ADP <=> Deoxyribose + ATP (R02750, EC 2.7.1.15). Catalysed by ribokinase: rbsK.

Name of this pathway: Pentose phosphate pathway - Francisella philomiragia GA01-2801
KEGG pathway fpj00030
Class: Metabolism > Carbohydrate metabolism

The pentose phosphate pathway is a process of glucose turnover that produces NADPH as reducing equivalents and pentoses as essential parts of nucleotides. There are two different phases in the pathway. One is irreversible oxidative phase in which glucose-6P is converted to ribulose-5P by oxidative decarboxylation, and NADPH is generated. The other is reversible non-oxidative phase in which phosphorylated sugars are interconverted to generate xylulose-5P, ribulose-5P, and ribose-5P. Phosphoribosyl pyrophosphate (PRPP) formed from ribose-5P is an activated compound used in the biosynthesis of histidine and purine/pyrimidine nucleotides. This pathway map also shows the Entner-Doudoroff pathway where 6-P-gluconate is dehydrated and then cleaved into pyruvate and glyceraldehyde-3P.

## Modules complete in this genome
- PRPP biosynthesis, ribose-5P => PRPP (M00005)
- Pentose phosphate pathway, non-oxidative phase, fructose-6P => ribose-5P (M00007)
